AGORA 1.03 Bacteroides pectinophilus ATCC 43243: Glycerophospholipid metabolism
Organism: Bacteroides pectinophilus ATCC 43243
133 reactions and 14 genes.

reaction | equation | compartment | EC | gene rule | PMID
AIHPDCOATA: 14-methyl-hexa-decanoyl-ACP[acyl-carrier-protein] transferase | 14-methyl-hexa-decanoyl-ACP + CoA <-> acyl carrier protein + fa12coa,Anteiso-C17:0 CoA Anteisoheptadecanoyl-CoA | cytosol | - | 483218.5.peg.2067 | -
2MBCOATA: 2-methylbutanoyl-CoA[acyl-carrier-protein] transferase | 2-methylbutanoyl-CoA(4-) + acyl carrier protein <-> 2-methylbutanoyl-ACP,2-methylbutyryl-ACP + CoA | cytosol | - | 483218.5.peg.2067 | -
AIPDCOATA: 12-methyl-tetra-decanoyl-ACP[acyl-carrier-protein] transferase | 12-methyl-tetra-decanoyl-ACP + CoA <-> acyl carrier protein + fa4coa,Anteiso-C15:0 CoA Anteisopentadecanoyl-CoA | cytosol | - | 483218.5.peg.2067 | -
IBCOATA: 2-methylpropionyl-CoA[acyl-carrier-protein] transferase | acyl carrier protein + isobutyryl-CoA(4-) <-> 2-methylpropionyl-ACP,isobutyryl-ACP + CoA | cytosol | - | 483218.5.peg.2067 | -
IHDCOATA: 14-methyl-pentadecanoyl-ACP[acyl-carrier-protein] transferase | 14-methyl-pentadecanoyl-ACP + CoA <-> acyl carrier protein + fa6coa,Iso-C16:0 CoA Isohexadecanoyl-CoA | cytosol | - | 483218.5.peg.2067 | -
IHPDCOATA: 15-methyl-hexa-decanoyl-ACP[acyl-carrier-protein] transferase | 15-methyl-hexa-decanoyl-ACP + CoA <-> acyl carrier protein + fa11coa, Iso-C17:0 CoA Isoheptadecanoyl-CoA | cytosol | - | 483218.5.peg.2067 | -
IPDCOATA: 13-methyl-tetra-decanoyl-ACP[acyl-carrier-protein] transferase | 13-methyl-tetra-decanoyl-ACP + CoA <-> acyl carrier protein + fa3coa,Iso-C15:0 CoA Isopentadecanoyl-CoA | cytosol | - | 483218.5.peg.2067 | -
ITDCOATA: 12-methyl-tridecanoyl-ACP[acyl-carrier-protein] transferase | 12-methyl-tridecanoyl-ACP + CoA <-> acyl carrier protein + fa1coa,Iso-C14:0 CoA Isotetradecanoyl-CoA | cytosol | - | 483218.5.peg.2067 | -
IVCOATA: 3-methylbutanoyl-CoA[acyl-carrier-protein] transferase | acyl carrier protein + Isovaleryl-CoA <-> 3-methylbutanoyl-ACP,isovaleryl-ACP + CoA | cytosol | - | 483218.5.peg.2067 | -
PMTCOATA: hexadecanoyl-ACP[acyl-carrier-protein] transferase | CoA + Palmitoyl-ACP (n-C16:0ACP) <-> acyl carrier protein + Palmitoyl-CoA (n-C16:0CoA) | cytosol | - | 483218.5.peg.2067 | -
STCOATA: stearyl-ACP[acyl-carrier-protein] transferase | CoA + Octadecanoyl-ACP (n-C18:0ACP) <-> acyl carrier protein + Stearoyl-CoA (n-C18:0CoA) | cytosol | - | 483218.5.peg.2067 | -
TDCOATA: tetradecanoyl-ACP[acyl-carrier-protein] transferase | CoA + Myristoyl-ACP (n-C14:0ACP) <-> acyl carrier protein + Tetradecanoyl-CoA (n-C14:0CoA) | cytosol | - | 483218.5.peg.2067 | -
ACOAAGPAT140: myristoyl-1-acylglycerol-3-phosphate O-acyltransferase | 1-tetradecanoyl-sn-glycerol 3-phosphate + Tetradecanoyl-CoA (n-C14:0CoA) -> CoA + 1,2-ditetradecanoyl-sn-glycerol 3-phosphate | cytosol | - | 483218.5.peg.1434 | -
DASYN140: CDP-diacylglycerol synthetase (n-C14:0) | CTP + H+ + 1,2-ditetradecanoyl-sn-glycerol 3-phosphate -> CDP-1,2-ditetradecanoylglycerol + Diphosphate | cytosol | 2.7.7.41 | 483218.5.peg.1314 | -
PGSA140: Phosphatidylglycerol synthase (n-C14:0) | CDP-1,2-ditetradecanoylglycerol + Glycerol 3-phosphate -> CMP + H+ + Phosphatidylglycerophosphate (ditetradecanoyl, n-C14:0) | cytosol | - | 483218.5.peg.1322 or 483218.5.peg.2292 or 483218.5.peg.51 | -
PGPP140: phosphatidylglycerol phosphate phosphatase (n-C14:0) | H2O + Phosphatidylglycerophosphate (ditetradecanoyl, n-C14:0) -> Phosphatidylglycerol (ditetradecanoyl, n-C14:0) + phosphate | cytosol | - | 483218.5.peg.1905 | -
CLPNS140: myristoyl-cardiolipin synthase | 2 Phosphatidylglycerol (ditetradecanoyl, n-C14:0) <-> cardiolipin (tetratetradecanoyl, n-C14:0) + Glycerol | cytosol | - | 483218.5.peg.2346 or 483218.5.peg.56 | -
CLPNS160: palmitoyl-cardiolipin synthase | 2 Phosphatidylglycerol (dihexadecanoyl, n-C16:0) <-> cardiolipin (tetrahexadecanoyl, n-C16:0) + Glycerol | cytosol | - | 483218.5.peg.2346 or 483218.5.peg.56 | -
CLPNS180: stearoyl-cardiolipin synthase | 2 Phosphatidylglycerol (dioctadecanoyl, n-C18:0) <-> cardiolipin (tetraoctadecanoyl, n-C18:0) + Glycerol | cytosol | - | 483218.5.peg.2346 or 483218.5.peg.56 | -
CLPNSAI15: anteisopentadecanoyl-cardiolipin synthase | 2 Phosphatidylglycerol (12-methyl-tetradecanoyl, anteiso-C15) <-> cardiolipin (12-methyl-tetradecanoyl, anteiso-C15) + Glycerol | cytosol | - | 483218.5.peg.2346 or 483218.5.peg.56 | -
CLPNSAI17: anteisoheptadecanoyl-cardiolipin synthase | 2 Phosphatidylglycerol (14-methyl-hexadecanoyl, anteiso-C17) <-> cardiolipin (14-methyl-hexadecanoyl, anteiso-C17) + Glycerol | cytosol | - | 483218.5.peg.2346 or 483218.5.peg.56 | -
CLPNSI14: isotetradecanoyl-cardiolipin synthase | 2 Phosphatidylglycerol (12-methyltridecanoyl, iso-C14) <-> cardiolipin (12-methyl-tridecanoyl, iso-C14) + Glycerol | cytosol | - | 483218.5.peg.2346 or 483218.5.peg.56 | -
CLPNSI15: isopentadecanoyl-cardiolipin synthase | 2 Phosphatidylglycerol (13-methyltetradecanoyl, iso-C15) <-> cardiolipin (13-methyl-tetradecanoyl, iso-C15) + Glycerol | cytosol | - | 483218.5.peg.2346 or 483218.5.peg.56 | -
CLPNSI16: isohexadecanoyl-cardiolipin synthase | 2 Phosphatidylglycerol (14-methylpentadecanoyl, iso-C16) <-> cardiolipin (14-methyl-pentadecanoyl, iso-C16) + Glycerol | cytosol | - | 483218.5.peg.2346 or 483218.5.peg.56 | -
CLPNSI17: isoheptadecanoyl-cardiolipin synthase | 2 Phosphatidylglycerol (15-methyl-hexadecanoyl, iso-C17) <-> cardiolipin (15-methyl-hexadecanoyl, iso-C17) + Glycerol | cytosol | - | 483218.5.peg.2346 or 483218.5.peg.56 | -
GLYCDx: Glycerol dehydrogenase | Glycerol + NAD+ -> glycerone + H+ + NADH | cytosol | 1.1.1.6 | 483218.5.peg.1802 | -
GLYK: Glycerol Kinase | ATP + Glycerol -> ADP + Glycerol 3-phosphate + H+ | cytosol | 2.7.1.30 | 483218.5.peg.2719 | -
G3PAT120: glycerol-3-phosphate acyltransferase (C12:0) | Dodecanoyl-ACP (n-C12:0ACP) + Glycerol 3-phosphate -> 1-acyl-sn-glycerol 3-phosphate(2-) + acyl carrier protein | cytosol | 2.3.1.15 | 483218.5.peg.1852 and 483218.5.peg.2727 | -
AGPAT120: 1-tetradecanoyl-sn-glycerol 3-phosphate O-acyltransferase (n-C12:0) | 1-acyl-sn-glycerol 3-phosphate(2-) + Dodecanoyl-ACP (n-C12:0ACP) -> acyl carrier protein + 1,2-didodecanoyl-sn-glycerol 3-phosphate | cytosol | 2.3.1.51 | 483218.5.peg.1434 | -
DASYN120: CDP-diacylglycerol synthetase (n-C12:0) | CTP + H+ + 1,2-didodecanoyl-sn-glycerol 3-phosphate -> CDP-1,2-didodecanoylglycerol + Diphosphate | cytosol | 2.7.7.41 | 483218.5.peg.1314 | -
PGSA120: Phosphatidylglycerol synthase (n-C12:0) | CDP-1,2-didodecanoylglycerol + Glycerol 3-phosphate -> CMP + H+ + Phosphatidylglycerophosphate (didodecanoyl, n-C12:0) | cytosol | 2.7.8.5 | 483218.5.peg.1322 or 483218.5.peg.2292 or 483218.5.peg.51 | -
PGPP120: phosphatidylglycerol phosphate phosphatase (n-C14:0) | H2O + Phosphatidylglycerophosphate (didodecanoyl, n-C12:0) -> Phosphatidylglycerol (didodecanoyl, n-C12:0) + phosphate | cytosol | 3.1.3.27 | 483218.5.peg.1905 | -
LPLIPAL1A120: Lysophospholipase L1 (2-acylglycerophosphotidate, n-C12:0) | 1-acyl-sn-glycerol 3-phosphate(2-) + H2O -> laurate + Glycerol 3-phosphate + H+ | cytosol | - | 483218.5.peg.2180 | -
G3PAT140: glycerol-3-phosphate acyltransferase (C14:0) | Glycerol 3-phosphate + Myristoyl-ACP (n-C14:0ACP) -> 1-tetradecanoyl-sn-glycerol 3-phosphate + acyl carrier protein | cytosol | 2.3.1.15 | 483218.5.peg.1852 and 483218.5.peg.2727 | -
AGPAT140: 1-tetradecanoyl-sn-glycerol 3-phosphate O-acyltransferase (n-C14:0) | 1-tetradecanoyl-sn-glycerol 3-phosphate + Myristoyl-ACP (n-C14:0ACP) -> acyl carrier protein + 1,2-ditetradecanoyl-sn-glycerol 3-phosphate | cytosol | 2.3.1.51 | 483218.5.peg.1434 | -
LPLIPAL1A140: Lysophospholipase L1 (2-acylglycerophosphotidate, n-C14:0) | 1-tetradecanoyl-sn-glycerol 3-phosphate + H2O -> Glycerol 3-phosphate + H+ + tetradecanoate (n-C14:0) | cytosol | - | 483218.5.peg.2180 | -
G3PAT141: glycerol-3-phosphate acyltransferase (C14:1) | Glycerol 3-phosphate + cis-tetradec-7-enoyl-[acyl-carrier protein] (n-C14:1) -> 1-tetradec-7-enoyl-sn-glycerol 3-phosphate + acyl carrier protein | cytosol | 2.3.1.15 | 483218.5.peg.1852 and 483218.5.peg.2727 | -
AGPAT141: 1-tetradec-7-enoyl-sn-glycerol 3-phosphate O-acyltransferase (n-C14:1) | 1-tetradec-7-enoyl-sn-glycerol 3-phosphate + cis-tetradec-7-enoyl-[acyl-carrier protein] (n-C14:1) -> acyl carrier protein + 1,2-ditetradec-7-enoyl-sn-glycerol 3-phosphate | cytosol | 2.3.1.51 | 483218.5.peg.1434 | -
DASYN141: CDP-diacylglycerol synthetase (n-C14:1) | CTP + H+ + 1,2-ditetradec-7-enoyl-sn-glycerol 3-phosphate -> CDP-1,2-ditetradec-7-enoylglycerol + Diphosphate | cytosol | 2.7.7.41 | 483218.5.peg.1314 | -
PGSA141: Phosphatidylglycerol synthase (n-C14:1) | CDP-1,2-ditetradec-7-enoylglycerol + Glycerol 3-phosphate -> CMP + H+ + Phosphatidylglycerophosphate (ditetradec-7-enoyl, n-C14:1) | cytosol | - | 483218.5.peg.1322 or 483218.5.peg.2292 or 483218.5.peg.51 | -
PGPP141: phosphatidylglycerol phosphate phosphatase (n-C14:1) | H2O + Phosphatidylglycerophosphate (ditetradec-7-enoyl, n-C14:1) -> Phosphatidylglycerol (ditetradec-7-enoyl, n-C14:1) + phosphate | cytosol | - | 483218.5.peg.1905 | -
LPLIPAL1A141: Lysophospholipase L1 (2-acylglycerophosphotidate, n-C14:1) | 1-tetradec-7-enoyl-sn-glycerol 3-phosphate + H2O -> Glycerol 3-phosphate + H+ + tetradecenoate (n-C14:1) | cytosol | - | 483218.5.peg.2180 | -
G3PAT160: glycerol-3-phosphate acyltransferase (C16:0) | Glycerol 3-phosphate + Palmitoyl-ACP (n-C16:0ACP) -> 1-hexadecanoyl-sn-glycerol 3-phosphate + acyl carrier protein | cytosol | 2.3.1.15 | 483218.5.peg.1852 and 483218.5.peg.2727 | -
ACOAAGPAT160: palmitoyl-1-acylglycerol-3-phosphate O-acyltransferase | 1-hexadecanoyl-sn-glycerol 3-phosphate + Palmitoyl-CoA (n-C16:0CoA) -> CoA + 1,2-dihexadecanoyl-sn-glycerol 3-phosphate | cytosol | - | 483218.5.peg.1434 | -
DASYN160: CDP-diacylglycerol synthetase (n-C16:0) | CTP + H+ + 1,2-dihexadecanoyl-sn-glycerol 3-phosphate -> CDP-1,2-dihexadecanoylglycerol + Diphosphate | cytosol | 2.7.7.41 | 483218.5.peg.1314 | -
PGSA160: Phosphatidylglycerol synthase (n-C16:0) | CDP-1,2-dihexadecanoylglycerol + Glycerol 3-phosphate -> CMP + H+ + Phosphatidylglycerophosphate (dihexadecanoyl, n-C16:0) | cytosol | 2.7.8.5 | 483218.5.peg.1322 or 483218.5.peg.2292 or 483218.5.peg.51 | -
PGPP160: phosphatidylglycerol phosphate phosphatase (n-C16:0) | H2O + Phosphatidylglycerophosphate (dihexadecanoyl, n-C16:0) -> Phosphatidylglycerol (dihexadecanoyl, n-C16:0) + phosphate | cytosol | 3.1.3.27 | 483218.5.peg.1905 | -
AGPAT160: 1-hexadecanoyl-sn-glycerol 3-phosphate O-acyltransferase (n-C16:0) | 1-hexadecanoyl-sn-glycerol 3-phosphate + Palmitoyl-ACP (n-C16:0ACP) -> acyl carrier protein + 1,2-dihexadecanoyl-sn-glycerol 3-phosphate | cytosol | 2.3.1.51 | 483218.5.peg.1434 | -
LPLIPAL1A160: Lysophospholipase L1 (2-acylglycerophosphotidate, n-C16:0) | 1-hexadecanoyl-sn-glycerol 3-phosphate + H2O -> Glycerol 3-phosphate + H+ + Hexadecanoate (n-C16:0) | cytosol | - | 483218.5.peg.2180 | -
G3PAT161: glycerol-3-phosphate acyltransferase (C16:1) | Glycerol 3-phosphate + cis-hexadec-9-enoyl-[acyl-carrier protein] (n-C16:1) -> 1-hexadec-9-enoyl-sn-glycerol 3-phosphate + acyl carrier protein | cytosol | 2.3.1.15 | 483218.5.peg.1852 and 483218.5.peg.2727 | -
AGPAT161: 1-hexadec-7-enoyl-sn-glycerol 3-phosphate O-acyltransferase (n-C16:1) | 1-hexadec-9-enoyl-sn-glycerol 3-phosphate + cis-hexadec-9-enoyl-[acyl-carrier protein] (n-C16:1) -> acyl carrier protein + 1,2-dihexadec-9-enoyl-sn-glycerol 3-phosphate | cytosol | 2.3.1.51 | 483218.5.peg.1434 | -
DASYN161: CDP-diacylglycerol synthetase (n-C16:1) | CTP + H+ + 1,2-dihexadec-9-enoyl-sn-glycerol 3-phosphate -> CDP-1,2-dihexadec-9-enoylglycerol + Diphosphate | cytosol | 2.7.7.41 | 483218.5.peg.1314 | -
PGSA161: Phosphatidylglycerol synthase (n-C16:1) | CDP-1,2-dihexadec-9-enoylglycerol + Glycerol 3-phosphate -> CMP + H+ + Phosphatidylglycerophosphate (dihexadec-9-enoyl, n-C16:1) | cytosol | 2.7.8.5 | 483218.5.peg.1322 or 483218.5.peg.2292 or 483218.5.peg.51 | -
PGPP161: phosphatidylglycerol phosphate phosphatase (n-C16:1) | H2O + Phosphatidylglycerophosphate (dihexadec-9-enoyl, n-C16:1) -> Phosphatidylglycerol (dihexadec-9-enoyl, n-C16:1) + phosphate | cytosol | 3.1.3.27 | 483218.5.peg.1905 | -
LPLIPAL1A161: Lysophospholipase L1 (2-acylglycerophosphotidate, n-C16:1) | 1-hexadec-9-enoyl-sn-glycerol 3-phosphate + H2O -> Glycerol 3-phosphate + H+ + Hexadecenoate (n-C16:1) | cytosol | - | 483218.5.peg.2180 | -
G3PAT180: glycerol-3-phosphate acyltransferase (C18:0) | Glycerol 3-phosphate + Octadecanoyl-ACP (n-C18:0ACP) -> 1-octadecanoyl-sn-glycerol 3-phosphate + acyl carrier protein | cytosol | 2.3.1.15 | 483218.5.peg.1852 and 483218.5.peg.2727 | -
ACOAAGPAT180: stearoyl-1-acylglycerol-3-phosphate O-acyltransferase | 1-octadecanoyl-sn-glycerol 3-phosphate + Stearoyl-CoA (n-C18:0CoA) -> CoA + 1,2-dioctadecanoyl-sn-glycerol 3-phosphate | cytosol | - | 483218.5.peg.1434 | -
DASYN180: CDP-diacylglycerol synthetase (n-C18:0) | CTP + H+ + 1,2-dioctadecanoyl-sn-glycerol 3-phosphate -> CDP-1,2-dioctadecanoylglycerol + Diphosphate | cytosol | 2.7.7.41 | 483218.5.peg.1314 | -
PGSA180: Phosphatidylglycerol synthase (n-C18:0) | CDP-1,2-dioctadecanoylglycerol + Glycerol 3-phosphate -> CMP + H+ + Phosphatidylglycerophosphate (dioctadecanoyl, n-C18:0) | cytosol | 2.7.8.5 | 483218.5.peg.1322 or 483218.5.peg.2292 or 483218.5.peg.51 | -
PGPP180: phosphatidylglycerol phosphate phosphatase (n-C18:0) | H2O + Phosphatidylglycerophosphate (dioctadecanoyl, n-C18:0) -> Phosphatidylglycerol (dioctadecanoyl, n-C18:0) + phosphate | cytosol | 3.1.3.27 | 483218.5.peg.1905 | -
AGPAT180: 1-octadecanoyl-sn-glycerol 3-phosphate O-acyltransferase (n-C18:0) | 1-octadecanoyl-sn-glycerol 3-phosphate + Octadecanoyl-ACP (n-C18:0ACP) -> acyl carrier protein + 1,2-dioctadecanoyl-sn-glycerol 3-phosphate | cytosol | 2.3.1.51 | 483218.5.peg.1434 | -
LPLIPAL1A180: Lysophospholipase L1 (2-acylglycerophosphotidate, n-C18:0) | 1-octadecanoyl-sn-glycerol 3-phosphate + H2O -> Glycerol 3-phosphate + H+ + octadecanoate (n-C18:0) | cytosol | - | 483218.5.peg.2180 | -
G3PAT181: glycerol-3-phosphate acyltransferase (C18:1) | Glycerol 3-phosphate + cis-octadec-11-enoyl-[acyl-carrier protein] (n-C18:1) -> 1-octadec-11-enoyl-sn-glycerol 3-phosphate + acyl carrier protein | cytosol | 2.3.1.15 | 483218.5.peg.1852 and 483218.5.peg.2727 | -
AGPAT181: 1-octadec-7-enoyl-sn-glycerol 3-phosphate O-acyltransferase (n-C18:1) | 1-octadec-11-enoyl-sn-glycerol 3-phosphate + cis-octadec-11-enoyl-[acyl-carrier protein] (n-C18:1) -> acyl carrier protein + 1,2-dioctadec-11-enoyl-sn-glycerol 3-phosphate | cytosol | 2.3.1.51 | 483218.5.peg.1434 | -
DASYN181: CDP-diacylglycerol synthetase (n-C18:1) | CTP + H+ + 1,2-dioctadec-11-enoyl-sn-glycerol 3-phosphate -> CDP-1,2-dioctadec-11-enoylglycerol + Diphosphate | cytosol | 2.7.7.41 | 483218.5.peg.1314 | -
PGSA181: Phosphatidylglycerol synthase (n-C18:1) | CDP-1,2-dioctadec-11-enoylglycerol + Glycerol 3-phosphate -> CMP + H+ + Phosphatidylglycerophosphate (dioctadec-11-enoyl, n-C18:1) | cytosol | 2.7.8.5 | 483218.5.peg.1322 or 483218.5.peg.2292 or 483218.5.peg.51 | -
PGPP181: phosphatidylglycerol phosphate phosphatase (n-C18:1) | H2O + Phosphatidylglycerophosphate (dioctadec-11-enoyl, n-C18:1) -> Phosphatidylglycerol (dioctadec-11-enoyl, n-C18:1) + phosphate | cytosol | 3.1.3.27 | 483218.5.peg.1905 | -
LPLIPAL1A181: Lysophospholipase L1 (2-acylglycerophosphotidate, n-C18:1) | 1-octadec-11-enoyl-sn-glycerol 3-phosphate + H2O -> Glycerol 3-phosphate + H+ + octadecenoate (n-C18:1) | cytosol | - | 483218.5.peg.2180 | -
G3PATAI15: anteisopentadecanoyl-glycerol-3-phosphate O-acyltransferase | fa4coa,Anteiso-C15:0 CoA Anteisopentadecanoyl-CoA + Glycerol 3-phosphate + H+ -> 1-anteisopentadecanoyl-sn-glycerol 3-phosphate (12-methyl-tetradecanoyl, anteiso-C15) + CoA | cytosol | - | 483218.5.peg.1852 and 483218.5.peg.2727 | -
ACOAAGPATAI15: anteisopentadecanoyl-1-acylglycerol-3-phosphate O-acyltransferase | 1-anteisopentadecanoyl-sn-glycerol 3-phosphate (12-methyl-tetradecanoyl, anteiso-C15) + fa4coa,Anteiso-C15:0 CoA Anteisopentadecanoyl-CoA -> CoA + H+ + 1,2-dianteisopentadecanoyl-sn-glycerol 3-phosphate (12-methyl-tetradecanoyl, anteiso-C15) | cytosol | - | 483218.5.peg.1434 | -
DASYNAI15: anteisopentadecanoyl-phosphatidate cytidylyltransferase | CTP + H+ + 1,2-dianteisopentadecanoyl-sn-glycerol 3-phosphate (12-methyl-tetradecanoyl, anteiso-C15) -> CDP-1,2-dianteisopentadecanoylglycerol (12-methyl-tetradecanoyl, anteiso-C15) + Diphosphate | cytosol | - | 483218.5.peg.1314 | -
PGSAAI15: anteisopentadecanoyl-CDPdiacylglycerolsn-glycerol-3-phosphate 3-phosphatidyltransferase | CDP-1,2-dianteisopentadecanoylglycerol (12-methyl-tetradecanoyl, anteiso-C15) + Glycerol 3-phosphate -> CMP + H+ + Phosphatidylglycerophosphate (12-methyl-tetradecanoyl, anteiso-C15) | cytosol | - | 483218.5.peg.1322 or 483218.5.peg.2292 or 483218.5.peg.51 | -
PGPPAI15: anteisopentadecanoyl-Phosphatidylglycerophosphate phosphohydrolase | H2O + Phosphatidylglycerophosphate (12-methyl-tetradecanoyl, anteiso-C15) -> Phosphatidylglycerol (12-methyl-tetradecanoyl, anteiso-C15) + phosphate | cytosol | - | 483218.5.peg.1905 | -
G3PATAI17: anteisoheptadecanoyl-glycerol-3-phosphate O-acyltransferase | fa12coa,Anteiso-C17:0 CoA Anteisoheptadecanoyl-CoA + Glycerol 3-phosphate -> 1-anteisoheptadecanoyl-sn-glycerol 3-phosphate (14-methyl-hexadecanoyl, anteiso-C17) + CoA | cytosol | - | 483218.5.peg.1852 and 483218.5.peg.2727 | -
ACOAAGPATAI17: anteisoheptadecanoyl-1-acylglycerol-3-phosphate O-acyltransferase | 1-anteisoheptadecanoyl-sn-glycerol 3-phosphate (14-methyl-hexadecanoyl, anteiso-C17) + fa12coa,Anteiso-C17:0 CoA Anteisoheptadecanoyl-CoA -> CoA + 1,2-dianteisoheptadecanoyl-sn-glycerol 3-phosphate (14-methyl-hexadecanoyl, anteiso-C17) | cytosol | - | 483218.5.peg.1434 | -
DASYNAI17: anteisoheptadecanoyl-phosphatidate cytidylyltransferase | CTP + H+ + 1,2-dianteisoheptadecanoyl-sn-glycerol 3-phosphate (14-methyl-hexadecanoyl, anteiso-C17) -> CDP-1,2-dianteisoheptadecanoylglycerol (14-methyl-hexadecanoyl, anteiso-C17) + Diphosphate | cytosol | - | 483218.5.peg.1314 | -
PGSAAI17: anteisoheptadecanoyl-CDPdiacylglycerolsn-glycerol-3-phosphate 3-phosphatidyltransferase | CDP-1,2-dianteisoheptadecanoylglycerol (14-methyl-hexadecanoyl, anteiso-C17) + Glycerol 3-phosphate -> CMP + H+ + Phosphatidylglycerophosphate (14-methyl-hexadecanoyl, anteiso-C17) | cytosol | - | 483218.5.peg.1322 or 483218.5.peg.2292 or 483218.5.peg.51 | -
PGPPAI17: anteisoheptadecanoyl-Phosphatidylglycerophosphate phosphohydrolase | H2O + Phosphatidylglycerophosphate (14-methyl-hexadecanoyl, anteiso-C17) -> Phosphatidylglycerol (14-methyl-hexadecanoyl, anteiso-C17) + phosphate | cytosol | - | 483218.5.peg.1905 | -
G3PATI14: isotetradecanoyl-glycerol-3-phosphate O-acyltransferase | Glycerol 3-phosphate + H+ + fa1coa,Iso-C14:0 CoA Isotetradecanoyl-CoA -> 1-isotetradecanoyl-sn-glycerol 3-phosphate (12-methyl-tridecanoyl, iso-C14) + CoA | cytosol | - | 483218.5.peg.1852 and 483218.5.peg.2727 | -
ACOAAGPATI14: isotetradecanoyl-1-acylglycerol-3-phosphate O-acyltransferase | 1-isotetradecanoyl-sn-glycerol 3-phosphate (12-methyl-tridecanoyl, iso-C14) + fa1coa,Iso-C14:0 CoA Isotetradecanoyl-CoA -> CoA + H+ + 1,2-diisotetradecanoyl-sn-glycerol 3-phosphate (12-methyl-tridecanoyl, iso-C14) | cytosol | - | 483218.5.peg.1434 | -
DASYNI14: isotetradecanoyl-phosphatidate cytidylyltransferase | CTP + H+ + 1,2-diisotetradecanoyl-sn-glycerol 3-phosphate (12-methyl-tridecanoyl, iso-C14) -> CDP-1,2-diisotetradecanoylglycerol (12-methyl-tridecanoyl, iso-C14) + Diphosphate | cytosol | - | 483218.5.peg.1314 | -
PGSAI14: isotetradecanoyl-CDPdiacylglycerolsn-glycerol-3-phosphate 3-phosphatidyltransferase | CDP-1,2-diisotetradecanoylglycerol (12-methyl-tridecanoyl, iso-C14) + Glycerol 3-phosphate -> CMP + H+ + Phosphatidylglycerophosphate (12-methyltridecanoyl, iso-C14) | cytosol | - | 483218.5.peg.1322 or 483218.5.peg.2292 or 483218.5.peg.51 | -
PGPPI14: isotetradecanoyl-Phosphatidylglycerophosphate phosphohydrolase | H2O + Phosphatidylglycerophosphate (12-methyltridecanoyl, iso-C14) -> Phosphatidylglycerol (12-methyltridecanoyl, iso-C14) + phosphate | cytosol | - | 483218.5.peg.1905 | -
G3PATI15: isopentadecanoyl-glycerol-3-phosphate O-acyltransferase | Glycerol 3-phosphate + H+ + fa3coa,Iso-C15:0 CoA Isopentadecanoyl-CoA -> 1-isopentadecanoyl-sn-glycerol 3-phosphate (13-methyl-tetradecanoyl, iso-C15) + CoA | cytosol | - | 483218.5.peg.1852 and 483218.5.peg.2727 | -
ACOAAGPATI15: isopentadecanoyl-1-acylglycerol-3-phosphate O-acyltransferase | 1-isopentadecanoyl-sn-glycerol 3-phosphate (13-methyl-tetradecanoyl, iso-C15) + fa3coa,Iso-C15:0 CoA Isopentadecanoyl-CoA -> CoA + H+ + 1,2-diisopentadecanoyl-sn-glycerol 3-phosphate (13-methyl-tetradecanoyl, iso-C15) | cytosol | - | 483218.5.peg.1434 | -
DASYNI15: isopentadecanoyl-phosphatidate cytidylyltransferase | CTP + H+ + 1,2-diisopentadecanoyl-sn-glycerol 3-phosphate (13-methyl-tetradecanoyl, iso-C15) -> CDP-1,2-diisopentadecanoylglycerol (13-methyl-tetradecanoyl, iso-C15) + Diphosphate | cytosol | - | 483218.5.peg.1314 | -
PGSAI15: isopentadecanoyl-CDPdiacylglycerolsn-glycerol-3-phosphate 3-phosphatidyltransferase | CDP-1,2-diisopentadecanoylglycerol (13-methyl-tetradecanoyl, iso-C15) + Glycerol 3-phosphate -> CMP + H+ + Phosphatidylglycerophosphate (13-methyltetradecanoyl, iso-C15) | cytosol | - | 483218.5.peg.1322 or 483218.5.peg.2292 or 483218.5.peg.51 | -
PGPPI15: isopentadecanoyl-Phosphatidylglycerophosphate phosphohydrolase | H2O + Phosphatidylglycerophosphate (13-methyltetradecanoyl, iso-C15) -> Phosphatidylglycerol (13-methyltetradecanoyl, iso-C15) + phosphate | cytosol | - | 483218.5.peg.1905 | -
G3PATI16: isohexadecanoyl-glycerol-3-phosphate O-acyltransferase | Glycerol 3-phosphate + H+ + fa6coa,Iso-C16:0 CoA Isohexadecanoyl-CoA -> 1-isohexadecanoyl-sn-glycerol 3-phosphate (14-methyl-pentadecanoyl, iso-C16) + CoA | cytosol | - | 483218.5.peg.1852 and 483218.5.peg.2727 | -
ACOAAGPATI16: isohexadecanoyl-1-acylglycerol-3-phosphate O-acyltransferase | 1-isohexadecanoyl-sn-glycerol 3-phosphate (14-methyl-pentadecanoyl, iso-C16) + fa6coa,Iso-C16:0 CoA Isohexadecanoyl-CoA -> CoA + H+ + 1,2-diisohexadecanoyl-sn-glycerol 3-phosphate (14-methyl-pentadecanoyl, iso-C16) | cytosol | - | 483218.5.peg.1434 | -
DASYNI16: isohexadecanoyl-phosphatidate cytidylyltransferase | CTP + H+ + 1,2-diisohexadecanoyl-sn-glycerol 3-phosphate (14-methyl-pentadecanoyl, iso-C16) -> CDP-1,2-diisohexadecanoylglycerol (14-methyl-pentadecanoyl, iso-C16) + Diphosphate | cytosol | - | 483218.5.peg.1314 | -
PGSAI16: isohexadecanoyl-CDPdiacylglycerolsn-glycerol-3-phosphate 3-phosphatidyltransferase | CDP-1,2-diisohexadecanoylglycerol (14-methyl-pentadecanoyl, iso-C16) + Glycerol 3-phosphate -> CMP + H+ + Phosphatidylglycerophosphate (14-methylpentadecanoyl, iso-C16) | cytosol | - | 483218.5.peg.1322 or 483218.5.peg.2292 or 483218.5.peg.51 | -
PGPPI16: isohexadecanoyl-Phosphatidylglycerophosphate phosphohydrolase | H2O + Phosphatidylglycerophosphate (14-methylpentadecanoyl, iso-C16) -> Phosphatidylglycerol (14-methylpentadecanoyl, iso-C16) + phosphate | cytosol | - | 483218.5.peg.1905 | -
G3PATI17: isoheptadecanoyl-glycerol-3-phosphate O-acyltransferase | Glycerol 3-phosphate + fa11coa, Iso-C17:0 CoA Isoheptadecanoyl-CoA -> 1-isoheptadecanoyl-sn-glycerol 3-phosphate (15-methyl-hexadecanoyl, iso-C17) + CoA | cytosol | - | 483218.5.peg.1852 and 483218.5.peg.2727 | -
ACOAAGPATI17: isoheptadecanoyl-1-acylglycerol-3-phosphate O-acyltransferase | 1-isoheptadecanoyl-sn-glycerol 3-phosphate (15-methyl-hexadecanoyl, iso-C17) + fa11coa, Iso-C17:0 CoA Isoheptadecanoyl-CoA -> CoA + 1,2-diisoheptadecanoyl-sn-glycerol 3-phosphate (15-methyl-hexadecanoyl, iso-C17) | cytosol | - | 483218.5.peg.1434 | -
DASYNI17: isoheptadecanoyl-phosphatidate cytidylyltransferase | CTP + H+ + 1,2-diisoheptadecanoyl-sn-glycerol 3-phosphate (15-methyl-hexadecanoyl, iso-C17) -> CDP-1,2-diisoheptadecanoylglycerol (15-methyl-hexadecanoyl, iso-C17) + Diphosphate | cytosol | - | 483218.5.peg.1314 | -
PGSAI17: isoheptadecanoyl-CDPdiacylglycerolsn-glycerol-3-phosphate 3-phosphatidyltransferase | CDP-1,2-diisoheptadecanoylglycerol (15-methyl-hexadecanoyl, iso-C17) + Glycerol 3-phosphate -> CMP + H+ + Phosphatidylglycerophosphate (15-methyl-hexadecanoyl, iso-C17) | cytosol | - | 483218.5.peg.1322 or 483218.5.peg.2292 or 483218.5.peg.51 | -
PGPPI17: isoheptadecanoyl-Phosphatidylglycerophosphate phosphohydrolase | H2O + Phosphatidylglycerophosphate (15-methyl-hexadecanoyl, iso-C17) -> Phosphatidylglycerol (15-methyl-hexadecanoyl, iso-C17) + phosphate | cytosol | - | 483218.5.peg.1905 | -
LPLIPAL1E120: Lysophospholipase L1 (2-acylglycerophosphoethanolamine, n-C12:0) | 1-Acyl-sn-glycero-3-phosphoethanolamine (n-C12:0) + H2O -> laurate + sn-Glycero-3-phosphoethanolamine + H+ | cytosol | - | 483218.5.peg.2180 | -
LPLIPAL1E140: Lysophospholipase L1 (2-acylglycerophosphoethanolamine, n-C14:0) | 1-Acyl-sn-glycero-3-phosphoethanolamine (n-C14:0) + H2O -> sn-Glycero-3-phosphoethanolamine + H+ + tetradecanoate (n-C14:0) | cytosol | - | 483218.5.peg.2180 | -
LPLIPAL1E141: Lysophospholipase L1 (2-acylglycerophosphoethanolamine, n-C14:1) | 1-Acyl-sn-glycero-3-phosphoethanolamine (n-C14:1) + H2O -> sn-Glycero-3-phosphoethanolamine + H+ + tetradecenoate (n-C14:1) | cytosol | - | 483218.5.peg.2180 | -
LPLIPAL1E160: Lysophospholipase L1 (2-acylglycerophosphoethanolamine, n-C16:0) | 1-Acyl-sn-glycero-3-phosphoethanolamine (n-C16:0) + H2O -> sn-Glycero-3-phosphoethanolamine + H+ + Hexadecanoate (n-C16:0) | cytosol | - | 483218.5.peg.2180 | -
LPLIPAL1E161: Lysophospholipase L1 (2-acylglycerophosphoethanolamine, n-C16:1) | 1-Acyl-sn-glycero-3-phosphoethanolamine (n-C16:1) + H2O -> sn-Glycero-3-phosphoethanolamine + H+ + Hexadecenoate (n-C16:1) | cytosol | - | 483218.5.peg.2180 | -
LPLIPAL1E180: Lysophospholipase L1 (2-acylglycerophosphoethanolamine, n-C18:0) | 1-Acyl-sn-glycero-3-phosphoethanolamine (n-C18:0) + H2O -> sn-Glycero-3-phosphoethanolamine + H+ + octadecanoate (n-C18:0) | cytosol | - | 483218.5.peg.2180 | -
LPLIPAL1E181: Lysophospholipase L1 (2-acylglycerophosphoethanolamine, n-C18:1) | 1-Acyl-sn-glycero-3-phosphoethanolamine (n-C18:1) + H2O -> sn-Glycero-3-phosphoethanolamine + H+ + octadecenoate (n-C18:1) | cytosol | - | 483218.5.peg.2180 | -
LPLIPAL1G120: Lysophospholipase L1 (2-acylglycerophosphoglycerol, n-C12:0) | 1-Acyl-sn-glycero-3-phosphoglycerol (n-C12:0) + H2O -> laurate + Glycerophosphoglycerol + H+ | cytosol | - | 483218.5.peg.2180 | -
LPLIPAL1G140: Lysophospholipase L1 (2-acylglycerophosphoglycerol, n-C14:0) | 1-Acyl-sn-glycero-3-phosphoglycerol (n-C14:0) + H2O -> Glycerophosphoglycerol + H+ + tetradecanoate (n-C14:0) | cytosol | - | 483218.5.peg.2180 | -
LPLIPAL1G141: Lysophospholipase L1 (2-acylglycerophosphoglycerol, n-C14:1) | 1-Acyl-sn-glycero-3-phosphoglycerol (n-C14:1) + H2O -> Glycerophosphoglycerol + H+ + tetradecenoate (n-C14:1) | cytosol | - | 483218.5.peg.2180 | -
LPLIPAL1G160: Lysophospholipase L1 (2-acylglycerophosphoglycerol, n-C16:0) | 1-Acyl-sn-glycero-3-phosphoglycerol (n-C16:0) + H2O -> Glycerophosphoglycerol + H+ + Hexadecanoate (n-C16:0) | cytosol | - | 483218.5.peg.2180 | -
LPLIPAL1G161: Lysophospholipase L1 (2-acylglycerophosphoglycerol, n-C16:1) | 1-Acyl-sn-glycero-3-phosphoglycerol (n-C16:1) + H2O -> Glycerophosphoglycerol + H+ + Hexadecenoate (n-C16:1) | cytosol | - | 483218.5.peg.2180 | -
LPLIPAL1G180: Lysophospholipase L1 (2-acylglycerophosphoglycerol, n-C18:0) | 1-Acyl-sn-glycero-3-phosphoglycerol (n-C18:0) + H2O -> Glycerophosphoglycerol + H+ + octadecanoate (n-C18:0) | cytosol | - | 483218.5.peg.2180 | -
LPLIPAL1G181: Lysophospholipase L1 (2-acylglycerophosphoglycerol, n-C18:1) | 1-Acyl-sn-glycero-3-phosphoglycerol (n-C18:1) + H2O -> Glycerophosphoglycerol + H+ + octadecenoate (n-C18:1) | cytosol | - | 483218.5.peg.2180 | -
LPLIPAL2A120: Lysophospholipase L2 (2-acylglycerophosphotidate, n-C12:0) | 2-dodecanoyl-sn-glycerol 3-phosphate + H2O -> laurate + Glycerol 3-phosphate + 2 H+ | cytosol | 3.1.1.5 | 483218.5.peg.2180 | -
LPLIPAL2A140: Lysophospholipase L2 (2-acylglycerophosphotidate, n-C14:0) | 2-tetradecanoyl-sn-glycerol 3-phosphate + H2O -> Glycerol 3-phosphate + 2 H+ + tetradecanoate (n-C14:0) | cytosol | 3.1.1.5 | 483218.5.peg.2180 | -
LPLIPAL2A141: Lysophospholipase L2 (2-acylglycerophosphotidate, n-C14:1) | 2-tetradec-7-enoyl-sn-glycerol 3-phosphate + H2O -> Glycerol 3-phosphate + 2 H+ + tetradecenoate (n-C14:1) | cytosol | 3.1.1.5 | 483218.5.peg.2180 | -
LPLIPAL2A160: Lysophospholipase L2 (2-acylglycerophosphotidate, n-C16:0) | 2-hexadecanoyl-sn-glycerol 3-phosphate + H2O -> Glycerol 3-phosphate + 2 H+ + Hexadecanoate (n-C16:0) | cytosol | 3.1.1.5 | 483218.5.peg.2180 | -
LPLIPAL2A161: Lysophospholipase L2 (2-acylglycerophosphotidate, n-C16:1) | 2-hexadec-9-enoyl-sn-glycerol 3-phosphate + H2O -> Glycerol 3-phosphate + 2 H+ + Hexadecenoate (n-C16:1) | cytosol | - | 483218.5.peg.2180 | -
LPLIPAL2A180: Lysophospholipase L2 (2-acylglycerophosphotidate, n-C18:0) | 2-octadecanoyl-sn-glycerol 3-phosphate + H2O -> Glycerol 3-phosphate + 2 H+ + octadecanoate (n-C18:0) | cytosol | 3.1.1.5 | 483218.5.peg.2180 | -
LPLIPAL2A181: Lysophospholipase L2 (2-acylglycerophosphotidate, n-C18:1) | 2-octadec-11-enoyl-sn-glycerol 3-phosphate + H2O -> Glycerol 3-phosphate + 2 H+ + octadecenoate (n-C18:1) | cytosol | - | 483218.5.peg.2180 | -
LPLIPAL2E120: Lysophospholipase L2 (2-acylglycerophosphoethanolamine, n-C12:0) | 2-Acyl-sn-glycero-3-phosphoethanolamine (n-C12:0) + H2O -> laurate + sn-Glycero-3-phosphoethanolamine + H+ | cytosol | - | 483218.5.peg.2180 | -
LPLIPAL2E140: Lysophospholipase L2 (2-acylglycerophosphoethanolamine, n-C14:0) | 2-Acyl-sn-glycero-3-phosphoethanolamine (n-C14:0) + H2O -> sn-Glycero-3-phosphoethanolamine + H+ + tetradecanoate (n-C14:0) | cytosol | - | 483218.5.peg.2180 | -
LPLIPAL2E141: Lysophospholipase L2 (2-acylglycerophosphoethanolamine, n-C14:1) | 2-Acyl-sn-glycero-3-phosphoethanolamine (n-C14:1) + H2O -> sn-Glycero-3-phosphoethanolamine + H+ + tetradecenoate (n-C14:1) | cytosol | - | 483218.5.peg.2180 | -
LPLIPAL2E160: Lysophospholipase L2 (2-acylglycerophosphoethanolamine, n-C16:0) | 2-Acyl-sn-glycero-3-phosphoethanolamine (n-C16:0) + H2O -> sn-Glycero-3-phosphoethanolamine + H+ + Hexadecanoate (n-C16:0) | cytosol | 3.1.1.5 | 483218.5.peg.2180 | -
LPLIPAL2E161: Lysophospholipase L2 (2-acylglycerophosphoethanolamine, n-C16:1) | 2-Acyl-sn-glycero-3-phosphoethanolamine (n-C16:1) + H2O -> sn-Glycero-3-phosphoethanolamine + H+ + Hexadecenoate (n-C16:1) | cytosol | - | 483218.5.peg.2180 | -
LPLIPAL2E180: Lysophospholipase L2 (2-acylglycerophosphoethanolamine, n-C18:0) | 2-Acyl-sn-glycero-3-phosphoethanolamine (n-C18:0) + H2O -> sn-Glycero-3-phosphoethanolamine + H+ + octadecanoate (n-C18:0) | cytosol | 3.1.1.5 | 483218.5.peg.2180 | -
LPLIPAL2E181: Lysophospholipase L2 (2-acylglycerophosphoethanolamine, n-C18:1) | 2-Acyl-sn-glycero-3-phosphoethanolamine (n-C18:1) + H2O -> sn-Glycero-3-phosphoethanolamine + H+ + octadecenoate (n-C18:1) | cytosol | - | 483218.5.peg.2180 | -
LPLIPAL2G120: Lysophospholipase L2 (2-acylglycerophosphoglycerol, n-C12:0) | 2-Acyl-sn-glycero-3-phosphoglycerol (n-C12:0) + H2O -> laurate + Glycerophosphoglycerol + H+ | cytosol | - | 483218.5.peg.2180 | -
LPLIPAL2G140: Lysophospholipase L2 (2-acylglycerophosphoglycerol, n-C14:0) | 2-Acyl-sn-glycero-3-phosphoglycerol (n-C14:0) + H2O -> Glycerophosphoglycerol + H+ + tetradecanoate (n-C14:0) | cytosol | - | 483218.5.peg.2180 | -
LPLIPAL2G141: Lysophospholipase L2 (2-acylglycerophosphoglycerol, n-C14:1) | 2-Acyl-sn-glycero-3-phosphoglycerol (n-C14:1) + H2O -> Glycerophosphoglycerol + H+ + tetradecenoate (n-C14:1) | cytosol | - | 483218.5.peg.2180 | -
LPLIPAL2G160: Lysophospholipase L2 (2-acylglycerophosphoglycerol, n-C16:0) | 2-Acyl-sn-glycero-3-phosphoglycerol (n-C16:0) + H2O -> Glycerophosphoglycerol + H+ + Hexadecanoate (n-C16:0) | cytosol | - | 483218.5.peg.2180 | -
LPLIPAL2G161: Lysophospholipase L2 (2-acylglycerophosphoglycerol, n-C16:1) | 2-Acyl-sn-glycero-3-phosphoglycerol (n-C16:1) + H2O -> Glycerophosphoglycerol + H+ + Hexadecenoate (n-C16:1) | cytosol | - | 483218.5.peg.2180 | -
LPLIPAL2G180: Lysophospholipase L2 (2-acylglycerophosphoglycerol, n-C18:0) | 2-Acyl-sn-glycero-3-phosphoglycerol (n-C18:0) + H2O -> Glycerophosphoglycerol + H+ + octadecanoate (n-C18:0) | cytosol | - | 483218.5.peg.2180 | -
LPLIPAL2G181: Lysophospholipase L2 (2-acylglycerophosphoglycerol, n-C18:1) | 2-Acyl-sn-glycero-3-phosphoglycerol (n-C18:1) + H2O -> Glycerophosphoglycerol + H+ + octadecenoate (n-C18:1) | cytosol | - | 483218.5.peg.2180 | -